1613.511 (emmamglass/ProbioticsAndWomensHealth): Butanoate metabolism
Organism: Limosilactobacillus fermentum
6 reactions and 7 genes.
The model file names no subsystems; reactions are grouped by the subsystem or pathway that their identifiers have in BiGG, VMH, KEGG or MetaCyc, so a group may be only a fragment of its pathway.
Identifiers like lfe:LAF_1648 are KEGG genes, often of other species, which seem to stand in for this genome's matching genes.

reaction | equation | compartment | EC | gene rule | PMID
rxn01686_c: (S,S)-Butane-2,3-diol:NAD+ oxidoreductase | (S,S)-2,3-Butanediol + NAD ⇌ NADH + H+ + ACTN | cytosol | 1.1.1.76 | lfe:LAF_1648 or rfs:C1I64_07255 or lfe:LAF_1480 or lmu:LBLM1_00730 | -
rxn01685_c: Acetoin:NAD+ oxidoreductase | ACTN + NAD ⇌ DTYL + NADH + H+ | cytosol | 1.1.1.-, 1.1.1.304, 1.1.1.5 | lfe:LAF_1648 or rfs:C1I64_07255 or lfe:LAF_1480 or lmu:LBLM1_00730 | -
rxn15373_c: (R)-Acetoin:NAD+ oxidoreductase | (-)-acetoin + NAD ⇌ NADH + H+ + DTYL | cytosol | 1.1.1.303 | rfs:C1I64_07255 or lfe:LAF_1480 or lfe:LAF_0943 or lmu:LBLM1_00730 | -
rxn02112_c: (R,R)-Butane-2,3-diol:NAD+ oxidoreductase | BDOH + NAD ⇌ NADH + H+ + ACTN | cytosol | 1.1.1.4 | rfs:C1I64_07255 or lfe:LAF_1480 or lfe:LAF_0943 or lmu:LBLM1_00730 | -
rxn15383_c: (S)-2-Hydroxy-2-Methyl-3-Oxobutanoate Carboxy-Lyase | H+ + (2S)-2-hydroxy-2-methyl-3-oxobutanoate → CO2 + (-)-acetoin | cytosol | 4.1.1.5 | lfr:LC40_0293 | -
rxn34627_c: butanal dehydrogenase | Butanal + NAD + CoA ⇌ NADH + H+ + Butyryl-CoA | cytosol | 1.2.1.10, 1.2.1.57, 1.2.1.87 | lfe:LAF_0277 | -

Genes: lfe:LAF_1648, rfs:C1I64_07255, lfe:LAF_1480, lmu:LBLM1_00730, lfe:LAF_0943, lfr:LC40_0293, lfe:LAF_0277